One subsystem of Path2Models BMID000000142437, a genome-scale metabolic model of Chlamydia trachomatis serovar G (strain G/11222): 2 reactions and 3 genes.
The model assigns no subsystems; reactions are grouped by the KEGG pathway of their KEGG reaction, so a group may be only a fragment of its pathway. Arrows are two-way because the pipeline did not curate directions.

1. 2-Oxoadipate:lipoamde 2-oxidoreductase(decarboxylating and acceptor-succinylating), EC 1.2.4.2
   2 H(+) + 2-oxoadipate(2-) + Enzyme N6-(lipoyl)lysine <-> CO(2) + [Dihydrolipoyllysine-residue succinyltransferase] S-glutaryldihydrolipoyllysine  (intracellular)
   Genes: G11222_00285

2. Glutaryl-CoA:dihydrolipoamide S-succinyltransferase, EC 2.3.1.61
   dihydrolipoylprotein + glutaryl-CoA(5-) <-> CoA + [Dihydrolipoyllysine-residue succinyltransferase] S-glutaryldihydrolipoyllysine  (intracellular)
   Genes: G11222_00290 or G11222_02065

Genes: G11222_00285, G11222_00290, G11222_02065

Subsystem: Lysine degradation